Path2Models BMID000000142462: Peptidoglycan biosynthesis
Organism: Methanomethylovorans hollandica (strain DSM 15978 / NBRC 107637 / DMS1)
1 reaction and 1 gene.
The model assigns no subsystems; reactions are grouped by the KEGG pathway of their KEGG reaction, so a group may be only a fragment of its pathway. Arrows are two-way because the pipeline did not curate directions.

1. D-alanine:D-alanine ligase (ADP-forming), EC 6.3.2.4
   H(+) + D-alanyl-D-alanine + ADP + phosphate <-> 2 D-alanine zwitterion + ATP  (intracellular)
   Genes: METHO_RS10350 [Metho_2160]
   KEGG R01150